SRR9219865.asm1 (Gibbons-Lab/2021_microbiome_course_data): Transport, solvent extrusion
Organism: an organism or community that the file does not name
19 reactions and 10 genes.
The model file names no subsystems; reactions are grouped by the subsystem or pathway that their identifiers have in BiGG, VMH, KEGG or MetaCyc, so a group may be only a fragment of its pathway.

1. Ampicilin  transport out via proton antiport TtgABC system  cytoplasmexternal (APCt5)
   Ampicillin [cytosol] + H+ [periplasm] -> Ampicillin [extracellular space] + H+ [cytosol]
   Genes: (k141_1457_17 and k141_1457_18 and k141_999_10) or (k141_339_28 and k141_339_29 and k141_339_30)

2. Ampicilin  transport out via proton antiport TtgABC system  periplasmexternal (APCt6)
   Ampicillin [periplasm] + H+ [periplasm] -> Ampicillin [extracellular space] + H+ [cytosol]
   Genes: (k141_1457_17 and k141_1457_18 and k141_999_10) or (k141_339_28 and k141_339_29 and k141_339_30)

3. Chloramphenicol extrusion (CMt2ex)
   Chloramphenicol [cytosol] + H+ [periplasm] -> Chloramphenicol [extracellular space] + H+ [cytosol]
   Genes: (k141_1457_17 and k141_1457_18 and k141_999_10) or (k141_339_28 and k141_339_29 and k141_339_30)

4. Chloramphenicol extrusion via ABC system (CMtexabc)
   ATP [cytosol] + Chloramphenicol [cytosol] + H2O [cytosol] -> ADP [cytosol] + Chloramphenicol [extracellular space] + H+ [cytosol] + Phosphate [cytosol]
   Genes: k141_1436_10

5. Formaldehyde extrusion pump (FALDep)
   Formaldehyde [cytosol] + H+ [periplasm] -> Formaldehyde [extracellular space] + H+ [cytosol]
   Genes: k141_1457_18 and k141_820_18

6. Formaldehyde extrusion  pp (FALDtpp2)
   Formaldehyde [cytosol] + H+ [periplasm] -> Formaldehyde [periplasm] + H+ [cytosol]
   Genes: k141_654_19

7. Indole 3 acetic acid export  periplasm (IND3ACtpp)
   H+ [periplasm] + Indole 3 acetate [cytosol] -> H+ [cytosol] + Indole 3 acetate [periplasm]

8. Indole transport out via proton antiport  cytosolexternal (INDOLEt5)
   H+ [periplasm] + Indole [cytosol] -> H+ [cytosol] + Indole [extracellular space]
   Genes: (k141_1457_17 and k141_1457_18 and k141_999_10) or (k141_339_28 and k141_339_29 and k141_339_30)

9. Indole transport out via proton antiport  periplasmexternal (INDOLEt6)
   H+ [periplasm] + Indole [periplasm] -> H+ [cytosol] + Indole [extracellular space]
   Genes: (k141_1457_17 and k141_1457_18 and k141_999_10) or (k141_339_28 and k141_339_29 and k141_339_30)

10. M xylene  transport out via proton antiport  cytosolexternal (MXYLt5)
   H+ [periplasm] + M-Xylene [cytosol] -> H+ [cytosol] + M-Xylene [extracellular space]
   Genes: (k141_1457_17 and k141_1457_18 and k141_999_10) or (k141_339_28 and k141_339_29 and k141_339_30)

11. M xylene transport out via proton antiport  periplasmexternal (MXYLt6)
   H+ [periplasm] + M-Xylene [periplasm] -> H+ [cytosol] + M-Xylene [extracellular space]
   Genes: (k141_1457_17 and k141_1457_18 and k141_999_10) or (k141_339_28 and k141_339_29 and k141_339_30)

12. Phenylethanol extrusiont via ABC system (PEALtabc)
   ATP [cytosol] + H2O [cytosol] + Phenylethyl alcohol [cytosol] -> ADP [cytosol] + H+ [cytosol] + Phenylethyl alcohol [extracellular space] + Phosphate [cytosol]
   Genes: k141_1436_10

13. P xylene  transport out via proton antiport  cytosolexternal (PXYLt5)
   H+ [periplasm] + P-methyltoluene [cytosol] -> H+ [cytosol] + P-methyltoluene [extracellular space]
   Genes: (k141_1457_17 and k141_1457_18 and k141_999_10) or (k141_339_28 and k141_339_29 and k141_339_30)

14. P xylene transport out via proton antiport  periplasmexternal (PXYLt6)
   H+ [periplasm] + P-methyltoluene [periplasm] -> H+ [cytosol] + P-methyltoluene [extracellular space]
   Genes: (k141_1457_17 and k141_1457_18 and k141_999_10) or (k141_339_28 and k141_339_29 and k141_339_30)

15. Toluene  transport out via proton antiport  cytosolexternal (TOLt5)
   H+ [periplasm] + Toluene [cytosol] -> H+ [cytosol] + Toluene [extracellular space]
   Genes: (k141_1457_17 and k141_1457_18 and k141_999_10) or (k141_339_28 and k141_339_29 and k141_339_30)

16. Toluene  transport out via proton antiport  cytosolperiplasm (TOLt7)
   H+ [periplasm] + Toluene [cytosol] -> H+ [cytosol] + Toluene [periplasm]
   Genes: k141_1543_41

17. Toluene transport out via proton antiport  periplasmexternal (TOLt6)
   H+ [periplasm] + Toluene [periplasm] -> H+ [cytosol] + Toluene [extracellular space]
   Genes: (k141_1457_17 and k141_1457_18 and k141_999_10) or (k141_339_28 and k141_339_29 and k141_339_30)

18. Tetracycline transport via TtgABC  system (TTRCYCt5)
   H+ [periplasm] + Tetracycline [cytosol] -> H+ [cytosol] + Tetracycline [extracellular space]
   Genes: (k141_1457_17 and k141_1457_18 and k141_999_10) or (k141_339_28 and k141_339_29 and k141_339_30)

19. Tetracycline Efflux  MSF (TTRCYCt7pp)
   H+ [periplasm] + Tetracycline [cytosol] -> H+ [cytosol] + Tetracycline [periplasm]
   Genes: k141_1543_41